A KEGG organism pathway
Organism: Streptomyces malaysiensis subsp. malaysiensis DSM 4137 (Prokaryotes > Bacteria > Actinomycetota > Streptomyces)
Projected from a reference pathway through KEGG orthologs, so not all of it need apply to this organism.

[Reaction sequence 1]
Step 1: L-Aspartate => 4-Phospho-L-aspartate. ATP + L-Aspartate <=> ADP + 4-Phospho-L-aspartate (R00480, EC 2.7.2.4). Catalysed by aspartate kinase: SMALA_3708, SMALA_7682.
Step 2: 4-Phospho-L-aspartate => L-Aspartate 4-semialdehyde. L-Aspartate 4-semialdehyde + Orthophosphate + NADP+ <=> 4-Phospho-L-aspartate + NADPH + H+ (R02291, EC 1.2.1.11). Catalysed by aspartate-semialdehyde dehydrogenase: SMALA_3707, SMALA_2645.
Step 3: L-Aspartate 4-semialdehyde <=> L-Homoserine. L-Homoserine + NAD+ <=> L-Aspartate 4-semialdehyde + NADH + H+ (R01773, EC 1.1.1.3). Catalysed by homoserine dehydrogenase: SMALA_5299, SMALA_3358. Alternatively: L-Homoserine + NADP+ <=> L-Aspartate 4-semialdehyde + NADPH + H+ (R01775, EC 1.1.1.3). Catalysed by homoserine dehydrogenase: SMALA_5299, SMALA_3358.
Step 4: L-Homoserine => O-Phospho-L-homoserine. ATP + L-Homoserine <=> ADP + O-Phospho-L-homoserine (R01771, EC 2.7.1.39). Catalysed by homoserine kinase: SMALA_5301.
Step 5: O-Phospho-L-homoserine => L-Threonine. O-Phospho-L-homoserine + H2O <=> L-Threonine + Orthophosphate (R01466, EC 4.2.3.1). Catalysed by threonine synthase: SMALA_3467, SMALA_2154, SMALA_5300.

[Reaction sequence 2]
Step 1: L-Aspartate => 4-Phospho-L-aspartate. Reaction R00480 (SMALA_3708, SMALA_7682), as in step 1 of reaction sequence 1.
Step 2: 4-Phospho-L-aspartate => L-Aspartate 4-semialdehyde. Reaction R02291 (SMALA_3707, SMALA_2645), as in step 2 of reaction sequence 1.
Step 3: L-Aspartate 4-semialdehyde => L-2,4-Diaminobutanoate. L-Glutamate + L-Aspartate 4-semialdehyde <=> 2-Oxoglutarate + L-2,4-Diaminobutanoate (R06977, EC 2.6.1.76). Catalysed by diaminobutyrate-2-oxoglutarate transaminase: SMALA_1824, SMALA_5714, SMALA_7683.
Step 4: L-2,4-Diaminobutanoate => N(gamma)-Acetyldiaminobutyrate. L-2,4-Diaminobutanoate + Acetyl-CoA <=> N(gamma)-Acetyldiaminobutyrate + CoA (R06978, EC 2.3.1.178). Catalysed by L-2,4-diaminobutyric acid acetyltransferase: SMALA_1823.
Step 5: N(gamma)-Acetyldiaminobutyrate => Ectoine. N(gamma)-Acetyldiaminobutyrate <=> H2O + Ectoine (R06979, EC 4.2.1.108). Catalysed by L-ectoine synthase: SMALA_1825.

[Reaction sequence 3]
Step 1: Choline => Betaine aldehyde. Choline + Oxygen <=> Betaine aldehyde + Hydrogen peroxide (R01022, EC 1.1.3.17). Catalysed by choline oxidase: SMALA_6294.
Step 2: Betaine aldehyde => Betaine. Betaine aldehyde + NAD+ + H2O <=> Betaine + NADH + 2 H+ (R02565, EC 1.2.1.8). Catalysed by betaine-aldehyde dehydrogenase: SMALA_0691, SMALA_0329, SMALA_5594, SMALA_6295, SMALA_3328, SMALA_5599. Alternatively: Betaine aldehyde + NADP+ + H2O <=> Betaine + NADPH + 2 H+ (R02566, EC 1.2.1.8). Catalysed by betaine-aldehyde dehydrogenase: SMALA_0691, SMALA_0329, SMALA_5594, SMALA_6295, SMALA_3328, SMALA_5599. Alternatively: Betaine aldehyde + Oxygen + H2O <=> Betaine + Hydrogen peroxide (R08211, EC 1.1.3.17). Catalysed by choline oxidase: SMALA_6294.

[Reaction sequence 4]
Step 1: 3-Phospho-D-glycerate <=> 3-Phosphonooxypyruvate. 3-Phospho-D-glycerate + NAD+ <=> 3-Phosphonooxypyruvate + NADH + H+ (R01513, EC 1.1.1.95). Catalysed by D-3-phosphoglycerate dehydrogenase / 2-oxoglutarate reductase: SMALA_5484, SMALA_1064.
Step 2: 3-Phosphonooxypyruvate <=> O-Phospho-L-serine. O-Phospho-L-serine + 2-Oxoglutarate <=> 3-Phosphonooxypyruvate + L-Glutamate (R04173, EC 2.6.1.52). Catalysed by phosphoserine aminotransferase: SMALA_3421.
Step 3: O-Phospho-L-serine => L-Serine. O-Phospho-L-serine + H2O <=> L-Serine + Orthophosphate (R00582, EC 3.1.3.3). Catalysed by phosphoserine phosphatase: SMALA_1757, SMALA_3857.

[Reaction sequence 5]
Step 1: Glycine + Lipoylprotein <=> [Protein]-S8-aminomethyldihydrolipoyllysine + CO2 (R03425, EC 1.4.4.2). Catalysed by glycine cleavage system P protein (glycine dehydrogenase): SMALA_0653.
Step 2: [Protein]-S8-aminomethyldihydrolipoyllysine + Tetrahydrofolate <=> Dihydrolipoylprotein + 5,10-Methylenetetrahydrofolate + Ammonia (R04125, EC 2.1.2.10). Catalysed by glycine cleavage system T protein (aminomethyltransferase): SMALA_5441.
Step 3: Dihydrolipoylprotein => Lipoylprotein. Dihydrolipoylprotein + NAD+ <=> Lipoylprotein + NADH + H+ (R03815, EC 1.8.1.4). Catalysed by dihydrolipoyl dehydrogenase: SMALA_2103, SMALA_7386.
Step 4: From the substrate of step 2: Glycine + Tetrahydrofolate => Ammonia + 5,10-Methylenetetrahydrofolate. Glycine + Tetrahydrofolate + NAD+ <=> 5,10-Methylenetetrahydrofolate + Ammonia + CO2 + NADH + H+ (R01221, EC 1.4.1.27). Catalysed by glycine cleavage system P protein (glycine dehydrogenase): SMALA_0653; dihydrolipoyl dehydrogenase: SMALA_2103, SMALA_7386; glycine cleavage system T protein (aminomethyltransferase): SMALA_5441; glycine cleavage system H protein: SMALA_5440.

[Reaction sequence 6]
Step 1: L-Serine + L-Homocysteine => L-Cystathionine. L-Serine + L-Homocysteine <=> L-Cystathionine + H2O (R01290, EC 4.2.1.22). Catalysed by cystathionine beta-synthase: SMALA_3191.
Step 2: L-Cystathionine <=> L-Cysteine. L-Cystathionine + H2O <=> L-Cysteine + Ammonia + 2-Oxobutanoate (R01001, EC 4.4.1.1). Catalysed by cystathionine gamma-lyase: SMALA_3849.

[Reaction sequence 7 (genes listed for only part of it)]
Step 1: Betaine => N,N-Dimethylglycine. Reaction R13016. No gene is listed for this step.
Step 2: N,N-Dimethylglycine => Sarcosine. N,N-Dimethylglycine + Tetrahydrofolate + Oxygen <=> Sarcosine + 5,10-Methylenetetrahydrofolate + Hydrogen peroxide (R01564, EC 1.5.3.10). Catalysed by dimethylglycine oxidase: SMALA_0689.
Step 3: Sarcosine => Glycine. Sarcosine + H2O + Oxygen <=> Glycine + Formaldehyde + Hydrogen peroxide (R00610, EC 1.5.3.1). Catalysed by sarcosine oxidase: SMALA_8132.
Step 4: Glycine <=> L-Serine. 5,10-Methylenetetrahydrofolate + Glycine + H2O <=> Tetrahydrofolate + L-Serine (R00945, EC 2.1.2.1). Catalysed by glycine hydroxymethyltransferase: SMALA_3317, SMALA_5309, SMALA_5439.
Step 5: L-Serine => Pyruvate. L-Serine <=> Pyruvate + Ammonia (R00220, EC 4.3.1.17, 4.3.1.19). Catalysed by L-serine dehydratase: SMALA_5438; threonine dehydratase: SMALA_0206, SMALA_1002, SMALA_4811.

[Further reactions]
- L-2,4-Diaminobutanoate => 1,3-Diaminopropane. L-2,4-Diaminobutanoate <=> 1,3-Diaminopropane + CO2 (R07650, EC 4.1.1.86). Catalysed by L-2,4-diaminobutyrate decarboxylase: SMALA_4657, SMALA_1945.
- Ectoine => 5-Hydroxyectoine. Ectoine + 2-Oxoglutarate + Oxygen <=> 5-Hydroxyectoine + Succinate + CO2 (R08050, EC 1.14.11.55). Catalysed by ectoine hydroxylase: SMALA_1826.
- L-Threonine <=> Glycine. L-Threonine <=> Glycine + Acetaldehyde (R00751, EC 4.1.2.48). Catalysed by threonine aldolase: SMALA_0803.
- Sarcosine => Betaine. 2 S-Adenosyl-L-methionine + Sarcosine <=> 2 S-Adenosyl-L-homocysteine + Betaine (R10061, EC 2.1.1.157). Catalysed by glycine/sarcosine/dimethylglycine N-methyltransferase: SMALA_5460.
- Aminoacetone => Methylglyoxal. Aminoacetone + H2O + Oxygen <=> Methylglyoxal + Ammonia + Hydrogen peroxide (R02529, EC 1.4.3.21, 1.4.3.4). Catalysed by monoamine oxidase: SMALA_0957; primary-amine oxidase: SMALA_0265, SMALA_5938.
- Glycine => Guanidinoacetate. L-Arginine + Glycine <=> L-Ornithine + Guanidinoacetate (R00565, EC 2.1.4.1). Catalysed by glycine amidinotransferase: SMALA_7755, SMALA_7768.
- Glycine => 5-Aminolevulinate. Succinyl-CoA + Glycine <=> 5-Aminolevulinate + CoA + CO2 (R00830, EC 2.3.1.37). Catalysed by 5-aminolevulinate synthase: SMALA_0323, SMALA_1253.
- Glycine <=> L-Allothreonine. L-Allothreonine <=> Glycine + Acetaldehyde (R06171, EC 4.1.2.48). Catalysed by threonine aldolase: SMALA_0803.
- Glycine => N,N-Dimethylglycine. 2 S-Adenosyl-L-methionine + Glycine <=> 2 S-Adenosyl-L-homocysteine + N,N-Dimethylglycine (R10060, EC 2.1.1.156). Catalysed by glycine/sarcosine/dimethylglycine N-methyltransferase: SMALA_5460.
- L-Threonine => 2-Oxobutanoate. L-Threonine <=> 2-Oxobutanoate + Ammonia (R00996, EC 4.3.1.19). Catalysed by threonine dehydratase: SMALA_0206, SMALA_1002, SMALA_4811.
- L-Serine => L-Cysteine. L-Serine + Hydrogen sulfide <=> L-Cysteine + H2O (R00891, EC 4.2.1.22). Catalysed by cystathionine beta-synthase: SMALA_3191.
- L-Serine => Phosphatidylserine. CDP-diacylglycerol + L-Serine <=> CMP + Phosphatidylserine (R01800, EC 2.7.8.8). Catalysed by CDP-diacylglycerol---serine O-phosphatidyltransferase: SMALA_6095.
- L-Serine => L-Tryptophan. L-Serine + Indoleglycerol phosphate <=> L-Tryptophan + D-Glyceraldehyde 3-phosphate + H2O (R02722, EC 4.2.1.20). Catalysed by tryptophan synthase alpha chain: SMALA_1963; tryptophan synthase beta chain: SMALA_1964.
- D-Glycerate => 2-Phospho-D-glycerate. D-Glycerate + ATP <=> 2-Phospho-D-glycerate + ADP (R08572, EC 2.7.1.165). Catalysed by glycerate 2-kinase: SMALA_6094.
- 2-Phospho-D-glycerate <=> 3-Phospho-D-glycerate (R01518, EC 5.4.2.11). Catalysed by 2,3-bisphosphoglycerate-dependent phosphoglycerate mutase: SMALA_7805, SMALA_3519.

The pathway described above: Glycine, serine and threonine metabolism - Streptomyces malaysiensis subsp. malaysiensis DSM 4137
KEGG pathway smal00260
Class: Metabolism > Amino acid metabolism

[Modules complete in this genome]
- Serine biosynthesis, glycerate-3P => serine (M00020)
- Ectoine biosynthesis, aspartate => ectoine (M00033)
- Cysteine biosynthesis, homocysteine + serine => cysteine (M00338)
- Threonine biosynthesis, aspartate => homoserine => threonine (M00018)
- Betaine biosynthesis, choline => betaine (M00555)
- Glycine cleavage system (M00621)
